output (mishakula-group/BioEMMA_article): pyruvate fermentation to propanoate I
Organism: an organism or community that the file does not name
12 reactions and 14 genes.

1. (S)-malate:NAD+ oxidoreductase (rxn00248_c0), EC 1.1.1.37
   NAD + L-Malate <-> H+ + NADH + Oxaloacetate  (cytosol)
   Genes: BJKHBEAE_03442
   KEGG R00342; MetaNetX MNXR101439

2. (R)-Methylmalonyl-CoA CoA-carbonylmutase (rxn00602_c0), EC 5.4.99.2
   L-methylmalonyl-CoA <-> Succinyl-CoA  (cytosol)
   Genes: BJKHBEAE_02378
   KEGG R00833; MetaNetX MNXR101661

3. Propanoyl-CoA: succinate CoA-transferase (rxn09174_c0), EC 2.8.3.27
   Succinate + Propionyl-CoA <-> Succinyl-CoA + Propionate  (cytosol)
   Genes: BJKHBEAE_02381
   MetaNetX MNXR123152

4. (S)-malate hydro-lyase (fumarate-forming) (rxn00799_c0), EC 4.2.1.2
   L-Malate <-> H2O + Fumarate  (cytosol)
   Genes: BJKHBEAE_00381 or BJKHBEAE_00382 or BJKHBEAE_01810 or BJKHBEAE_01828 or BJKHBEAE_02390
   KEGG R01082; MetaNetX MNXR99705

5. fumarate reductase (rxn08527_c0), EC 1.3.5.1
   Fumarate + Menaquinol 8 -> Succinate + Menaquinone 8  (cytosol)
   Genes: (BJKHBEAE_01130 or BJKHBEAE_01844 or BJKHBEAE_01845 or BJKHBEAE_03643) and BJKHBEAE_01842 and BJKHBEAE_01843

6. fumarate reductase complex (i.e. FRD, involved in anaerobic respiration, repressed in aerobic respiration) (rxn09272_c0), EC 1.3.5.1
   Succinate + Ubiquinone-8 -> Fumarate + Ubiquinol-8  (cytosol)
   Genes: (BJKHBEAE_01130 or BJKHBEAE_01844 or BJKHBEAE_01845 or BJKHBEAE_03643) and BJKHBEAE_01842 and BJKHBEAE_01843

7. fumarate reductase (rxn08528_c0), EC 1.3.5.1
   Fumarate + 2-Demethylmenaquinol 8 -> Succinate + 2-Demethylmenaquinone 8  (cytosol)
   Genes: (BJKHBEAE_01130 or BJKHBEAE_01844 or BJKHBEAE_01845 or BJKHBEAE_03643) and BJKHBEAE_01842 and BJKHBEAE_01843

8. Succinic dehydrogenase (rxn09417_c0), EC 1.3.5.1
   Succinate + Ubiquinone-6 -> Fumarate + Ubiquinol-6  (cytosol)
   Genes: (BJKHBEAE_01130 or BJKHBEAE_01844 or BJKHBEAE_01845 or BJKHBEAE_03643) and BJKHBEAE_01842 and BJKHBEAE_01843

9. fumarate reductase (rxn10619_c0), EC 1.3.5.1
   Fumarate + Menaquinol6 -> Succinate + Menaquinone6  (cytosol)
   Genes: (BJKHBEAE_01130 or BJKHBEAE_01844 or BJKHBEAE_01845 or BJKHBEAE_03643) and BJKHBEAE_01842 and BJKHBEAE_01843

10. succinate dehydrogenase (menaquinol 7:0 proton) (rxn13706_c0), EC 1.3.5.1
   Fumarate [cytosol] + mql7 [extracellular space] <-> Succinate [cytosol] + Menaquinone 7 [extracellular space]
   Genes: (BJKHBEAE_01130 or BJKHBEAE_01844 or BJKHBEAE_01845 or BJKHBEAE_03643) and BJKHBEAE_01842 and BJKHBEAE_01843

11. succinate dehydrogenase (methylmenaquinol 7: 0proton) (rxn13707_c0), EC 1.3.5.1
   Fumarate [cytosol] + methymenaquinol 7 [extracellular space] -> Succinate [cytosol] + methylmenaquinone 7 [extracellular space]
   Genes: (BJKHBEAE_01130 or BJKHBEAE_01844 or BJKHBEAE_01845 or BJKHBEAE_03643) and BJKHBEAE_01842 and BJKHBEAE_01843

12. 3-(3,5-Diiodo-4-hydroxyphenyl)lactate:NAD+ oxidoreductase (rxn02459_c0), EC 1.1.1.37
   NAD + 3-(3,5-Diiodo-4-hydroxyphenyl)lactate <-> H+ + NADH + 3,5-Diiodo-4-hydroxyphenylpyruvate  (cytosol)
   Genes: BJKHBEAE_03442
   KEGG R03431; MetaNetX MNXR108165